De Novo Triacylglycerol Biosynthesis TG(20:4(5Z,8Z,11Z,14Z)/20:4(5Z,8Z,11Z,14Z)/22:5(4Z,7Z,10Z,13Z,16Z)) (SMP0068047, PW069057)

Organism: Mus musculus
Category: Metabolite Pathway / Metabolic
Propagated by homology from SMP0024880

Steps
1. NADH + Dihydroxyacetone phosphate + Hydrogen Ion => NAD + Glycerol 3-phosphate; enzyme: Glycerol-3-phosphate dehydrogenase [NAD(+)], cytoplasmic (Gpd1)
2. Arachidonyl-CoA + Glycerol 3-phosphate => Coenzyme A + LPA(20:4(5Z,8Z,11Z,14Z)/0:0); enzyme: Glycerol-3-phosphate acyltransferase 1, mitochondrial (Gpam)
3. Transport: LPA(20:4(5Z,8Z,11Z,14Z)/0:0) [Mitochondrial Outer Membrane] => LPA(20:4(5Z,8Z,11Z,14Z)/0:0) [Endoplasmic Reticulum Membrane]
4. LPA(20:4(5Z,8Z,11Z,14Z)/0:0) + Arachidonyl-CoA => Coenzyme A + PA(20:4(5Z,8Z,11Z,14Z)/20:4(5Z,8Z,11Z,14Z)); enzyme: 1-acyl-sn-glycerol-3-phosphate acyltransferase beta (Agpat2)
5. Water + PA(20:4(5Z,8Z,11Z,14Z)/20:4(5Z,8Z,11Z,14Z)) => Phosphate + DG(20:4(5Z,8Z,11Z,14Z)/20:4(5Z,8Z,11Z,14Z)/0:0); enzyme: Phosphatidate phosphatase LPIN1 (Lpin1)
6. Osbondoyl-CoA + DG(20:4(5Z,8Z,11Z,14Z)/20:4(5Z,8Z,11Z,14Z)/0:0) => Coenzyme A + TG(20:4(5Z,8Z,11Z,14Z)/20:4(5Z,8Z,11Z,14Z)/22:5(4Z,7Z,10Z,13Z,16Z)); enzyme: Diacylglycerol O-acyltransferase 1 (Dgat1)

Linked pathways
Glycolysis via Dihydroxyacetone phosphate

Proteins
Diacylglycerol O-acyltransferase 1 (Dgat1, Q9Z2A7); Glycerol-3-phosphate acyltransferase 1, mitochondrial (Gpam, Q61586); Phosphatidate phosphatase LPIN1 (Lpin1, Q91ZP3); 1-acyl-sn-glycerol-3-phosphate acyltransferase beta (Agpat2, Q8K3K7); Glycerol-3-phosphate dehydrogenase [NAD(+)], cytoplasmic (Gpd1, P13707)

Metabolites
Arachidonyl-CoA; Coenzyme A; DG(20:4(5Z,8Z,11Z,14Z)/20:4(5Z,8Z,11Z,14Z)/0:0); Dihydroxyacetone phosphate; Glycerol 3-phosphate; Hydrogen Ion; LPA(20:4(5Z,8Z,11Z,14Z)/0:0); NAD; NADH; Osbondoyl-CoA; PA(20:4(5Z,8Z,11Z,14Z)/20:4(5Z,8Z,11Z,14Z)); Phosphate; TG(20:4(5Z,8Z,11Z,14Z)/20:4(5Z,8Z,11Z,14Z)/22:5(4Z,7Z,10Z,13Z,16Z)); Water

Description
A triglyceride (TG, triacylglycerol, TAG, or triacylglyceride) is an ester derived from glycerol and three fatty acids. Triglycerides are the main constituents of body fat in humans and other animals, as well as vegetable fat. They are also present in the blood to enable the bidirectional transference of adipose fat and blood glucose from the liver, and are a major component of human skin oils (Wikipedia). De novo biosynthesis of triglycerides is also known as the phosphatidic acid pathway, and it is mainly associated with the liver and adipose tissue. All membrane-localized enzymes are coloured dark green in the image. First, dihydroxyacetone phosphate (or glycerone phosphate) from glycolysis is used by the cytosolic enzyme glycerol-3-phosphate dehydrogenase [NAD(+)] to synthesize sn-glycerol 3-phosphate. Second, the mitochondrial outer membrane enzyme glycerol-3-phosphate acyltransferase esterifies an acyl-group to the sn-1 position of sn-glycerol 3-phosphate to form 1-acyl-sn-glycerol 3-phosphate (lysophosphatidic acid or LPA). The next three steps are localized to the endoplasmic reticulum membrane. The enzyme 1-acyl-sn-glycerol-3-phosphate acyltransferase converts LPA into phosphatidic acid (1,2-diacyl-sn-glycerol 3-phosphate) by esterifying an acyl-group to the sn-2 position of the glycerol backbone. Next, magnesium-dependent phosphatidate phosphatase catalyzes the conversion of phosphatidic acid into diacylglycerol. Last, the enzyme diacylglycerol O-acyltransferase synthesizes triacylglycerol from diacylglycerol and a fatty acyl-CoA.

References
PMID 8944226, PMID 3027100, PMID 3755721, PMID 3015943, PMID 11792863, PMID 11138012, PMID 16141072